Transport, extracellular in Homo sapiens (part 11 of 21)
Subsystem of matlab (sysbiolux/ISB705MetabolicNetworkModeling), a genome-scale metabolic model of Homo sapiens. It holds 2652 reactions and 291 genes.

1225. Resistance-Nodulation-Cell Division (Rnd) Tcdb:2.A.60.1.5
   Bicarbonate [cytosol] + Prostaglandin F2Alpha [extracellular space] + S-Glutathionyl-Ethacrynic-Acid [cytosol] => Bicarbonate [extracellular space] + Prostaglandin F2Alpha [cytosol] + S-Glutathionyl-Ethacrynic-Acid [extracellular space]
   Genes: SLCO1B1
   Evidence: PMID 11076396, 14579113

1226. Resistance-Nodulation-Cell Division (Rnd) Tcdb:2.A.60.1.5
   Bicarbonate [cytosol] + S-Glutathionyl-Ethacrynic-Acid [cytosol] + Prostaglandin-F2Beta [extracellular space] => Bicarbonate [extracellular space] + S-Glutathionyl-Ethacrynic-Acid [extracellular space] + Prostaglandin-F2Beta [cytosol]
   Genes: SLCO1B1
   Evidence: PMID 11076396, 14579113

1227. Resistance-Nodulation-Cell Division (Rnd) Tcdb:2.A.60.1.5
   Bicarbonate [cytosol] + S-Glutathionyl-Ethacrynic-Acid [cytosol] + Prostaglandin-G2 [extracellular space] => Bicarbonate [extracellular space] + S-Glutathionyl-Ethacrynic-Acid [extracellular space] + Prostaglandin-G2 [cytosol]
   Genes: SLCO1B1
   Evidence: PMID 11076396, 14579113

1228. Resistance-Nodulation-Cell Division (Rnd) Tcdb:2.A.60.1.5
   Bicarbonate [cytosol] + Prostaglandin H2 [extracellular space] + S-Glutathionyl-Ethacrynic-Acid [cytosol] => Bicarbonate [extracellular space] + Prostaglandin H2 [cytosol] + S-Glutathionyl-Ethacrynic-Acid [extracellular space]
   Genes: SLCO1B1
   Evidence: PMID 11076396, 14579113

1229. Resistance-Nodulation-Cell Division (Rnd) Tcdb:2.A.60.1.5
   Bicarbonate [cytosol] + Prostaglandin I2 [extracellular space] + S-Glutathionyl-Ethacrynic-Acid [cytosol] => Bicarbonate [extracellular space] + Prostaglandin I2 [cytosol] + S-Glutathionyl-Ethacrynic-Acid [extracellular space]
   Genes: SLCO1B1
   Evidence: PMID 11076396, 14579113

1230. Estrone-Sulphate Transport by ABCa8
   H2O [cytosol] + ATP [cytosol] + Estrone 3-Sulfate [extracellular space] => H+ [cytosol] + ADP [cytosol] + Orthophosphate [cytosol] + Estrone 3-Sulfate [cytosol]
   Genes: ABCA8

1231. Resistance-Nodulation-Cell Division (Rnd) Tcdb:2.A.60.1.5
   Bicarbonate [cytosol] + Leukotriene D4 [extracellular space] + Glutathionyl-Leuc4 [cytosol] => Bicarbonate [extracellular space] + Leukotriene D4 [cytosol] + Glutathionyl-Leuc4 [extracellular space]
   Genes: SLCO1B1
   Evidence: PMID 11076396, 14579113

1232. Resistance-Nodulation-Cell Division (Rnd) Tcdb:2.A.60.1.5
   Bicarbonate [cytosol] + Glutathionyl-Leuc4 [cytosol] + 9S,11,15S-Trihydroxy-Thromboxa-5Z,13E-Dien-1-Oic Acid [extracellular space] => Bicarbonate [extracellular space] + Glutathionyl-Leuc4 [extracellular space] + 9S,11,15S-Trihydroxy-Thromboxa-5Z,13E-Dien-1-Oic Acid [cytosol]
   Genes: SLCO1B1
   Evidence: PMID 11076396, 14579113

1233. Resistance-Nodulation-Cell Division (Rnd) Tcdb:2.A.60.1.5
   Bicarbonate [cytosol] + Leukotriene A4 [extracellular space] + Glutathionyl-Leuc4 [cytosol] => Bicarbonate [extracellular space] + Leukotriene A4 [cytosol] + Glutathionyl-Leuc4 [extracellular space]
   Genes: SLCO1B1
   Evidence: PMID 11076396, 14579113

1234. Resistance-Nodulation-Cell Division (Rnd) Tcdb:2.A.60.1.5
   Bicarbonate [cytosol] + Leukotriene B4 [extracellular space] + Glutathionyl-Leuc4 [cytosol] => Bicarbonate [extracellular space] + Leukotriene B4 [cytosol] + Glutathionyl-Leuc4 [extracellular space]
   Genes: SLCO1B1
   Evidence: PMID 11076396, 14579113

1235. Resistance-Nodulation-Cell Division (Rnd) Tcdb:2.A.60.1.5
   Bicarbonate [cytosol] + Leukotriene E4 [extracellular space] + Glutathionyl-Leuc4 [cytosol] => Bicarbonate [extracellular space] + Leukotriene E4 [cytosol] + Glutathionyl-Leuc4 [extracellular space]
   Genes: SLCO1B1
   Evidence: PMID 11076396, 14579113

1236. Resistance-Nodulation-Cell Division (Rnd) Tcdb:2.A.60.1.5
   Bicarbonate [cytosol] + Leukotriene F4 [extracellular space] + Glutathionyl-Leuc4 [cytosol] => Bicarbonate [extracellular space] + Leukotriene F4 [cytosol] + Glutathionyl-Leuc4 [extracellular space]
   Genes: SLCO1B1
   Evidence: PMID 11076396, 14579113

1237. Resistance-Nodulation-Cell Division (Rnd) Tcdb:2.A.60.1.5
   Bicarbonate [cytosol] + Mono(Glucosyluronic Acid)Bilirubin [extracellular space] + Glutathionyl-Leuc4 [cytosol] => Bicarbonate [extracellular space] + Mono(Glucosyluronic Acid)Bilirubin [cytosol] + Glutathionyl-Leuc4 [extracellular space]
   Genes: SLCO1B1
   Evidence: PMID 11076396, 14579113

1238. Resistance-Nodulation-Cell Division (Rnd) Tcdb:2.A.60.1.5
   Bicarbonate [cytosol] + Glutathionyl-Leuc4 [cytosol] + Prostaglandin-A1 [extracellular space] => Bicarbonate [extracellular space] + Glutathionyl-Leuc4 [extracellular space] + Prostaglandin-A1 [cytosol]
   Genes: SLCO1B1
   Evidence: PMID 11076396, 14579113

1239. Resistance-Nodulation-Cell Division (Rnd) Tcdb:2.A.60.1.5
   Bicarbonate [cytosol] + Glutathionyl-Leuc4 [cytosol] + Prostaglandin-B1 [extracellular space] => Bicarbonate [extracellular space] + Glutathionyl-Leuc4 [extracellular space] + Prostaglandin-B1 [cytosol]
   Genes: SLCO1B1
   Evidence: PMID 11076396, 14579113

1240. Resistance-Nodulation-Cell Division (Rnd) Tcdb:2.A.60.1.5
   Bicarbonate [cytosol] + Glutathionyl-Leuc4 [cytosol] + Prostaglandin-B2 [extracellular space] => Bicarbonate [extracellular space] + Glutathionyl-Leuc4 [extracellular space] + Prostaglandin-B2 [cytosol]
   Genes: SLCO1B1
   Evidence: PMID 11076396, 14579113

1241. Resistance-Nodulation-Cell Division (Rnd) Tcdb:2.A.60.1.5
   Bicarbonate [cytosol] + Glutathionyl-Leuc4 [cytosol] + Prostaglandin-C1 [extracellular space] => Bicarbonate [extracellular space] + Glutathionyl-Leuc4 [extracellular space] + Prostaglandin-C1 [cytosol]
   Genes: SLCO1B1
   Evidence: PMID 11076396, 14579113

1242. Resistance-Nodulation-Cell Division (Rnd) Tcdb:2.A.60.1.5
   Bicarbonate [cytosol] + Glutathionyl-Leuc4 [cytosol] + Prostaglandin-C2 [extracellular space] => Bicarbonate [extracellular space] + Glutathionyl-Leuc4 [extracellular space] + Prostaglandin-C2 [cytosol]
   Genes: SLCO1B1
   Evidence: PMID 11076396, 14579113

1243. Resistance-Nodulation-Cell Division (Rnd) Tcdb:2.A.60.1.5
   Bicarbonate [cytosol] + Glutathionyl-Leuc4 [cytosol] + Prostaglandin-D1 [extracellular space] => Bicarbonate [extracellular space] + Glutathionyl-Leuc4 [extracellular space] + Prostaglandin-D1 [cytosol]
   Genes: SLCO1B1
   Evidence: PMID 11076396, 14579113

1244. Resistance-Nodulation-Cell Division (Rnd) Tcdb:2.A.60.1.5
   Bicarbonate [cytosol] + Prostaglandin D2 [extracellular space] + Glutathionyl-Leuc4 [cytosol] => Bicarbonate [extracellular space] + Prostaglandin D2 [cytosol] + Glutathionyl-Leuc4 [extracellular space]
   Genes: SLCO1B1
   Evidence: PMID 11076396, 14579113

1245. Resistance-Nodulation-Cell Division (Rnd) Tcdb:2.A.60.1.5
   Bicarbonate [cytosol] + Glutathionyl-Leuc4 [cytosol] + Prostaglandin-D3 [extracellular space] => Bicarbonate [extracellular space] + Glutathionyl-Leuc4 [extracellular space] + Prostaglandin-D3 [cytosol]
   Genes: SLCO1B1
   Evidence: PMID 11076396, 14579113

1246. Resistance-Nodulation-Cell Division (Rnd) Tcdb:2.A.60.1.5
   Bicarbonate [cytosol] + Glutathionyl-Leuc4 [cytosol] + Prostaglandin-F1Alpha [extracellular space] => Bicarbonate [extracellular space] + Glutathionyl-Leuc4 [extracellular space] + Prostaglandin-F1Alpha [cytosol]
   Genes: SLCO1B1
   Evidence: PMID 11076396, 14579113

1247. Resistance-Nodulation-Cell Division (Rnd) Tcdb:2.A.60.1.5
   Bicarbonate [cytosol] + Prostaglandin F2Alpha [extracellular space] + Glutathionyl-Leuc4 [cytosol] => Bicarbonate [extracellular space] + Prostaglandin F2Alpha [cytosol] + Glutathionyl-Leuc4 [extracellular space]
   Genes: SLCO1B1
   Evidence: PMID 11076396, 14579113

1248. Resistance-Nodulation-Cell Division (Rnd) Tcdb:2.A.60.1.5
   Bicarbonate [cytosol] + Glutathionyl-Leuc4 [cytosol] + Prostaglandin-F2Beta [extracellular space] => Bicarbonate [extracellular space] + Glutathionyl-Leuc4 [extracellular space] + Prostaglandin-F2Beta [cytosol]
   Genes: SLCO1B1
   Evidence: PMID 11076396, 14579113

1249. Resistance-Nodulation-Cell Division (Rnd) Tcdb:2.A.60.1.5
   Bicarbonate [cytosol] + Glutathionyl-Leuc4 [cytosol] + Prostaglandin-G2 [extracellular space] => Bicarbonate [extracellular space] + Glutathionyl-Leuc4 [extracellular space] + Prostaglandin-G2 [cytosol]
   Genes: SLCO1B1
   Evidence: PMID 11076396, 14579113

1250. Resistance-Nodulation-Cell Division (Rnd) Tcdb:2.A.60.1.5
   Bicarbonate [cytosol] + Prostaglandin H2 [extracellular space] + Glutathionyl-Leuc4 [cytosol] => Bicarbonate [extracellular space] + Prostaglandin H2 [cytosol] + Glutathionyl-Leuc4 [extracellular space]
   Genes: SLCO1B1
   Evidence: PMID 11076396, 14579113

1251. Resistance-Nodulation-Cell Division (Rnd) Tcdb:2.A.60.1.5
   Bicarbonate [cytosol] + Prostaglandin I2 [extracellular space] + Glutathionyl-Leuc4 [cytosol] => Bicarbonate [extracellular space] + Prostaglandin I2 [cytosol] + Glutathionyl-Leuc4 [extracellular space]
   Genes: SLCO1B1
   Evidence: PMID 11076396, 14579113

1252. Resistance-Nodulation-Cell Division (Rnd) Tcdb:2.A.60.1.5
   Bicarbonate [cytosol] + Leukotriene D4 [extracellular space] + 1-(S-Glutathionyl)-2,4-Dinitrobenzene [cytosol] => Bicarbonate [extracellular space] + Leukotriene D4 [cytosol] + 1-(S-Glutathionyl)-2,4-Dinitrobenzene [extracellular space]
   Genes: SLCO1B1
   Evidence: PMID 11076396, 14579113

1253. Resistance-Nodulation-Cell Division (Rnd) Tcdb:2.A.60.1.5
   Bicarbonate [cytosol] + 1-(S-Glutathionyl)-2,4-Dinitrobenzene [cytosol] + 9S,11,15S-Trihydroxy-Thromboxa-5Z,13E-Dien-1-Oic Acid [extracellular space] => Bicarbonate [extracellular space] + 1-(S-Glutathionyl)-2,4-Dinitrobenzene [extracellular space] + 9S,11,15S-Trihydroxy-Thromboxa-5Z,13E-Dien-1-Oic Acid [cytosol]
   Genes: SLCO1B1
   Evidence: PMID 11076396, 14579113

1254. Resistance-Nodulation-Cell Division (Rnd) Tcdb:2.A.60.1.5
   Bicarbonate [cytosol] + Leukotriene A4 [extracellular space] + 1-(S-Glutathionyl)-2,4-Dinitrobenzene [cytosol] => Bicarbonate [extracellular space] + Leukotriene A4 [cytosol] + 1-(S-Glutathionyl)-2,4-Dinitrobenzene [extracellular space]
   Genes: SLCO1B1
   Evidence: PMID 11076396, 14579113

1255. Resistance-Nodulation-Cell Division (Rnd) Tcdb:2.A.60.1.5
   Bicarbonate [cytosol] + Leukotriene B4 [extracellular space] + 1-(S-Glutathionyl)-2,4-Dinitrobenzene [cytosol] => Bicarbonate [extracellular space] + Leukotriene B4 [cytosol] + 1-(S-Glutathionyl)-2,4-Dinitrobenzene [extracellular space]
   Genes: SLCO1B1
   Evidence: PMID 11076396, 14579113

1256. Resistance-Nodulation-Cell Division (Rnd) Tcdb:2.A.60.1.5
   Bicarbonate [cytosol] + Leukotriene E4 [extracellular space] + 1-(S-Glutathionyl)-2,4-Dinitrobenzene [cytosol] => Bicarbonate [extracellular space] + Leukotriene E4 [cytosol] + 1-(S-Glutathionyl)-2,4-Dinitrobenzene [extracellular space]
   Genes: SLCO1B1
   Evidence: PMID 11076396, 14579113

1257. Resistance-Nodulation-Cell Division (Rnd) Tcdb:2.A.60.1.5
   Bicarbonate [cytosol] + Leukotriene F4 [extracellular space] + 1-(S-Glutathionyl)-2,4-Dinitrobenzene [cytosol] => Bicarbonate [extracellular space] + Leukotriene F4 [cytosol] + 1-(S-Glutathionyl)-2,4-Dinitrobenzene [extracellular space]
   Genes: SLCO1B1
   Evidence: PMID 11076396, 14579113

1258. Resistance-Nodulation-Cell Division (Rnd) Tcdb:2.A.60.1.5
   Bicarbonate [cytosol] + Mono(Glucosyluronic Acid)Bilirubin [extracellular space] + 1-(S-Glutathionyl)-2,4-Dinitrobenzene [cytosol] => Bicarbonate [extracellular space] + Mono(Glucosyluronic Acid)Bilirubin [cytosol] + 1-(S-Glutathionyl)-2,4-Dinitrobenzene [extracellular space]
   Genes: SLCO1B1
   Evidence: PMID 11076396, 14579113

1259. Resistance-Nodulation-Cell Division (Rnd) Tcdb:2.A.60.1.5
   Bicarbonate [cytosol] + 1-(S-Glutathionyl)-2,4-Dinitrobenzene [cytosol] + Prostaglandin-A1 [extracellular space] => Bicarbonate [extracellular space] + 1-(S-Glutathionyl)-2,4-Dinitrobenzene [extracellular space] + Prostaglandin-A1 [cytosol]
   Genes: SLCO1B1
   Evidence: PMID 11076396, 14579113

1260. Resistance-Nodulation-Cell Division (Rnd) Tcdb:2.A.60.1.5
   Bicarbonate [cytosol] + 1-(S-Glutathionyl)-2,4-Dinitrobenzene [cytosol] + Prostaglandin-B1 [extracellular space] => Bicarbonate [extracellular space] + 1-(S-Glutathionyl)-2,4-Dinitrobenzene [extracellular space] + Prostaglandin-B1 [cytosol]
   Genes: SLCO1B1
   Evidence: PMID 11076396, 14579113

1261. Resistance-Nodulation-Cell Division (Rnd) Tcdb:2.A.60.1.5
   Bicarbonate [cytosol] + 1-(S-Glutathionyl)-2,4-Dinitrobenzene [cytosol] + Prostaglandin-B2 [extracellular space] => Bicarbonate [extracellular space] + 1-(S-Glutathionyl)-2,4-Dinitrobenzene [extracellular space] + Prostaglandin-B2 [cytosol]
   Genes: SLCO1B1
   Evidence: PMID 11076396, 14579113

1262. Resistance-Nodulation-Cell Division (Rnd) Tcdb:2.A.60.1.5
   Bicarbonate [cytosol] + 1-(S-Glutathionyl)-2,4-Dinitrobenzene [cytosol] + Prostaglandin-C1 [extracellular space] => Bicarbonate [extracellular space] + 1-(S-Glutathionyl)-2,4-Dinitrobenzene [extracellular space] + Prostaglandin-C1 [cytosol]
   Genes: SLCO1B1
   Evidence: PMID 11076396, 14579113

1263. Resistance-Nodulation-Cell Division (Rnd) Tcdb:2.A.60.1.5
   Bicarbonate [cytosol] + 1-(S-Glutathionyl)-2,4-Dinitrobenzene [cytosol] + Prostaglandin-C2 [extracellular space] => Bicarbonate [extracellular space] + 1-(S-Glutathionyl)-2,4-Dinitrobenzene [extracellular space] + Prostaglandin-C2 [cytosol]
   Genes: SLCO1B1
   Evidence: PMID 11076396, 14579113

1264. Resistance-Nodulation-Cell Division (Rnd) Tcdb:2.A.60.1.5
   Bicarbonate [cytosol] + 1-(S-Glutathionyl)-2,4-Dinitrobenzene [cytosol] + Prostaglandin-D1 [extracellular space] => Bicarbonate [extracellular space] + 1-(S-Glutathionyl)-2,4-Dinitrobenzene [extracellular space] + Prostaglandin-D1 [cytosol]
   Genes: SLCO1B1
   Evidence: PMID 11076396, 14579113

1265. Resistance-Nodulation-Cell Division (Rnd) Tcdb:2.A.60.1.5
   Bicarbonate [cytosol] + Prostaglandin D2 [extracellular space] + 1-(S-Glutathionyl)-2,4-Dinitrobenzene [cytosol] => Bicarbonate [extracellular space] + Prostaglandin D2 [cytosol] + 1-(S-Glutathionyl)-2,4-Dinitrobenzene [extracellular space]
   Genes: SLCO1B1
   Evidence: PMID 11076396, 14579113

1266. Resistance-Nodulation-Cell Division (Rnd) Tcdb:2.A.60.1.5
   Bicarbonate [cytosol] + 1-(S-Glutathionyl)-2,4-Dinitrobenzene [cytosol] + Prostaglandin-D3 [extracellular space] => Bicarbonate [extracellular space] + 1-(S-Glutathionyl)-2,4-Dinitrobenzene [extracellular space] + Prostaglandin-D3 [cytosol]
   Genes: SLCO1B1
   Evidence: PMID 11076396, 14579113

1267. Resistance-Nodulation-Cell Division (Rnd) Tcdb:2.A.60.1.5
   Bicarbonate [cytosol] + 1-(S-Glutathionyl)-2,4-Dinitrobenzene [cytosol] + Prostaglandin-F1Alpha [extracellular space] => Bicarbonate [extracellular space] + 1-(S-Glutathionyl)-2,4-Dinitrobenzene [extracellular space] + Prostaglandin-F1Alpha [cytosol]
   Genes: SLCO1B1
   Evidence: PMID 11076396, 14579113

1268. Resistance-Nodulation-Cell Division (Rnd) Tcdb:2.A.60.1.5
   Bicarbonate [cytosol] + Prostaglandin F2Alpha [extracellular space] + 1-(S-Glutathionyl)-2,4-Dinitrobenzene [cytosol] => Bicarbonate [extracellular space] + Prostaglandin F2Alpha [cytosol] + 1-(S-Glutathionyl)-2,4-Dinitrobenzene [extracellular space]
   Genes: SLCO1B1
   Evidence: PMID 11076396, 14579113

1269. Resistance-Nodulation-Cell Division (Rnd) Tcdb:2.A.60.1.5
   Bicarbonate [cytosol] + 1-(S-Glutathionyl)-2,4-Dinitrobenzene [cytosol] + Prostaglandin-F2Beta [extracellular space] => Bicarbonate [extracellular space] + 1-(S-Glutathionyl)-2,4-Dinitrobenzene [extracellular space] + Prostaglandin-F2Beta [cytosol]
   Genes: SLCO1B1
   Evidence: PMID 11076396, 14579113

1270. Resistance-Nodulation-Cell Division (Rnd) Tcdb:2.A.60.1.5
   Bicarbonate [cytosol] + 1-(S-Glutathionyl)-2,4-Dinitrobenzene [cytosol] + Prostaglandin-G2 [extracellular space] => Bicarbonate [extracellular space] + 1-(S-Glutathionyl)-2,4-Dinitrobenzene [extracellular space] + Prostaglandin-G2 [cytosol]
   Genes: SLCO1B1
   Evidence: PMID 11076396, 14579113

1271. Resistance-Nodulation-Cell Division (Rnd) Tcdb:2.A.60.1.5
   Bicarbonate [cytosol] + Prostaglandin H2 [extracellular space] + 1-(S-Glutathionyl)-2,4-Dinitrobenzene [cytosol] => Bicarbonate [extracellular space] + Prostaglandin H2 [cytosol] + 1-(S-Glutathionyl)-2,4-Dinitrobenzene [extracellular space]
   Genes: SLCO1B1
   Evidence: PMID 11076396, 14579113

1272. Resistance-Nodulation-Cell Division (Rnd) Tcdb:2.A.60.1.5
   Bicarbonate [cytosol] + Prostaglandin I2 [extracellular space] + 1-(S-Glutathionyl)-2,4-Dinitrobenzene [cytosol] => Bicarbonate [extracellular space] + Prostaglandin I2 [cytosol] + 1-(S-Glutathionyl)-2,4-Dinitrobenzene [extracellular space]
   Genes: SLCO1B1
   Evidence: PMID 11076396, 14579113

1273. Transport of Iodide via Uniport
   Iodide [extracellular space] <=> Iodide [cytosol]
   Genes: SLC5A8
   Evidence: PMID 1217270

1274. Na+ / Iodide Symport
   2 Sodium [extracellular space] + Iodide [extracellular space] <=> 2 Sodium [cytosol] + Iodide [cytosol]
   Genes: SLC5A5
   Evidence: PMID 10893432, 11034615, 12679487, 12748858, 15546855, 8559252, 8806637, 9341168

1275. HMR 6989
   Sodium [extracellular space] + Iodide [extracellular space] => Sodium [cytosol] + Iodide [cytosol]
   Genes: SLC5A5

1276. Folate Transport by Folate Receptors
   Folate [extracellular space] => Folate [cytosol]
   Genes: FOLR1 or FOLR2 or FOLR3
   Evidence: PMID 14739191, 14977409, 14998787, 16109384, 16171773, 16750224

1277. Hydroxylated Testosterone Transport
   6-Beta-Hydroxy Testosterone [cytosol] <=> 6-Beta-Hydroxy Testosterone [extracellular space]
   Note: unknown mechanism, inactivated testosterone needs to be exported NJ

1278. L-Arabinitol Transport via Passive Diffusion
   L-Arabinitol [cytosol] => L-Arabinitol [extracellular space]
   Evidence: PMID 15234337

1279. Acetyl Coenzyme A Transport
   Acetyl Coenzyme A [cytosol] <=> Acetyl Coenzyme A [Golgi apparatus]
   Genes: SLC33A1
   Evidence: PMID 12739170
   Note: transport between cytosol and Golgi/ER presumed presumed facilitated transport, but unknown co-substrates, see PMID: 12739170, Hirabayashi et al NJ

1280. Acetone Transport via Proton Symport
   H+ [extracellular space] + Acetone [extracellular space] <=> H+ [cytosol] + Acetone [cytosol]
   Genes: SLC16A1 or SLC16A3 or SLC16A7
   Evidence: PMID 10510291, 11101640, 12739169, 7835905, 8476015, 9425115, 9508842, 9649795, 9786900, 9824713

1281. Blood Group Intracellular Transport
   Type Iiia Glycolipid [extracellular space] <=> Type Iiia Glycolipid [cytosol]
   Note: unknown mechanism, however these blood groups need to make it to the extracellular surface of cells NJ

1282. Blood Group Intracellular Transport
   Type Iiiab [extracellular space] <=> Type Iiiab [cytosol]
   Note: unknown mechanism, however these blood groups need to make it to the extracellular surface of cells NJ

1283. Acn13Acngalgbside Hs Transport
   Sialyl-(1,3)-Sialyl-(2,6)-Galactosylgloboside [cytosol] <=> Sialyl-(1,3)-Sialyl-(2,6)-Galactosylgloboside [extracellular space]
   Evidence: PMID 8206147
   Note: unknown mechanism for transport - intracellular transport occurs, most details are unknown - see for example Varki glycobiology text or numerous reviews (PMID: 8206147) - extracellular transport is also made available since metabolites can get to outer plasma membrane NJ

1284. Acn23Acngalgbside Transport
   Salyl-(2,3)-Sialyl-(2,6)-Galactosylgloboside [cytosol] <=> Salyl-(2,3)-Sialyl-(2,6)-Galactosylgloboside [extracellular space]
   Evidence: PMID 8206147
   Note: unknown mechanism for transport - intracellular transport occurs, most details are unknown - see for example Varki glycobiology text or numerous reviews (PMID: 8206147) - extracellular transport is also made available since metabolites can get to outer plasma membrane NJ

1285. Blood Group Intracellular Transport
   3',8'-LD1 [extracellular space] <=> 3',8'-LD1 [cytosol]
   Note: unknown mechanism, however these blood groups need to make it to the extracellular surface of cells NJ

1286. Acnacngalgbside Hs Transport
   Disialyl-Galactosylgloboside [cytosol] <=> Disialyl-Galactosylgloboside [extracellular space]
   Evidence: PMID 8206147
   Note: unknown mechanism for transport - intracellular transport occurs, most details are unknown - see for example Varki glycobiology text or numerous reviews (PMID: 8206147) - extracellular transport is also made available since metabolites can get to outer plasma membrane NJ

1287. Blood Group Intracellular Transport
   Vi3Neuac-Nlc6Cer [extracellular space] <=> Vi3Neuac-Nlc6Cer [cytosol]
   Note: unknown mechanism, however these blood groups need to make it to the extracellular surface of cells NJ

1288. Adenine Reversible Transport, Cytosol
   Adenine [extracellular space] <=> Adenine [cytosol]
   Genes: SLC29A2
   Evidence: PMID 12006583, 12838422

1289. Adenosine Faciliated Transport in Cytosol
   Adenosine [extracellular space] <=> Adenosine [cytosol]
   Genes: SLC29A2 or SLC29A1
   Evidence: PMID 10722669, 12838422

1290. Adenosine Transport Cnt3
   H+ [extracellular space] + Adenosine [extracellular space] <=> H+ [cytosol] + Adenosine [cytosol]
   Genes: SLC28A3 or SLC29A4

1291. Adenosine Transport (Na/Adn Symport)
   Sodium [extracellular space] + Adenosine [extracellular space] => Sodium [cytosol] + Adenosine [cytosol]
   Genes: SLC28A1 or SLC28A1 or SLC28A3 or SLC28A2
   Evidence: PMID 12856181

1292. ADPribose Transport
   Adenosine-5'-Diphosphate-Ribose [extracellular space] => Adenosine-5'-Diphosphate-Ribose [cytosol]
   Genes: CD38
   Evidence: PMID 8394137

1293. Transport of Xenobiotic
   Aflatoxin B1 [extracellular space] <=> Aflatoxin B1 [cytosol]
   Note: unknown mechanism, related cyp P450 metabolism reactions NJ

1294. Glucuronidated Compound Transport, EC 2.6.1.44
   H2O [cytosol] + ATP [cytosol] + 3Alpha-Hydroxy-5Beta-Androstan-17-One 3-Glucosiduronic Acid [cytosol] => H+ [cytosol] + ADP [cytosol] + Orthophosphate [cytosol] + 3Alpha-Hydroxy-5Beta-Androstan-17-One 3-Glucosiduronic Acid [extracellular space]
   Genes: ABCC1
   Note: for MDR transport NJ

1295. Aldosterone Transport
   Aldosterone [cytosol] <=> Aldosterone [extracellular space]
   Note: specific mechanism not known NJ

1296. Glucuronidated Compound Transport, EC 3.2.1.1
   H2O [cytosol] + ATP [cytosol] + Androsterone 3-Glucosiduronic Acid [cytosol] => H+ [cytosol] + ADP [cytosol] + Orthophosphate [cytosol] + Androsterone 3-Glucosiduronic Acid [extracellular space]
   Genes: ABCC1
   Note: for MDR transport mechanism NJ

1297. Androsterone Transport
   Androsterone [extracellular space] <=> Androsterone [cytosol]
   Evidence: PMID 12770731
   Note: specific mechanism not known, proton dependence for trans-mit transport has been suggested, however directionality and stoichiometry has not yet been elucidated. see PMID: 12770731 and others NJ

1298. Transport of Antipyrine
   Antipyrine [extracellular space] <=> Antipyrine [cytosol]
   Note: unknown mechanism, related cyp P450 metabolism reactions NJ

1299. Transport of Alpha-Pinene Oxide
   Alpha-Pinene Oxide [extracellular space] <=> Alpha-Pinene Oxide [cytosol]
   Note: unknown mechanism, xenobiotic transport (original and metabolized) NJ

1300. Transport of (+)-Alpha-Pinene
   (+)-Alpha-Pinene [extracellular space] <=> (+)-Alpha-Pinene [cytosol]
   Note: unknown mechanism, xenobiotic transport (original and metabolized) NJ

1301. Aquacob-(III)-Alamin Uptake
   Aquacob(III)Alamin [extracellular space] => Aquacob(III)Alamin [cytosol]
   Evidence: PMID 14633777
   Note: IT Cobalamin is normally bound to a transcobalami (I-III). Uptake is normally via endocytoces (via lysosome). It is thought that the accobal is release from lysosome in unbounded form but references  are contradictory.

1302. L-Arabinoase Extracellular Transport
   L-Arabinose [extracellular space] <=> L-Arabinose [cytosol]
   Evidence: PMID 12359133, 15234337, 2167807

1303. L-Ascorbate Transport via Facilitated Diffusion
   L-Ascorbate [extracellular space] <=> L-Ascorbate [cytosol]
   Evidence: PMID 15705056, 3715892

1304. L-Ascorbate Transport via Proton Symport
   Sodium [extracellular space] + L-Ascorbate [extracellular space] <=> Sodium [cytosol] + L-Ascorbate [cytosol]
   Genes: SLC23A2 or SLC23A1 or SLC23A2 or SLC23A1
   Evidence: PMID 10471399, 10556483, 10556521, 10631088, 15705056

1305. Alpha-Tocotrienol (Vit. E) Transport, EC 3.6.3.14
   Alpha-Tocotrienol [extracellular space] => Alpha-Tocotrienol [cytosol]

1306. Beta-Tocopherol (Vit. E) Transport
   Beta-Tocopherol [extracellular space] => Beta-Tocopherol [cytosol]

1307. Benzoate Transport (Diffusion)
   Benzoate [extracellular space] <=> Benzoate [cytosol]

1308. Beta-Carotene Transport via Diffusion
   Beta-Carotene [extracellular space] <=> Beta-Carotene [cytosol]
   Evidence: PMID 1503811

1309. Transport of Xenobiotic
   (-)-Trans-Carveol [extracellular space] <=> (-)-Trans-Carveol [cytosol]
   Note: unknown mechanism, xenobiotic transport (original and metabolized) NJ

1310. Cys-Gly Transport in via Proton Symport
   2 H+ [extracellular space] + L-Cysteinylglycine [extracellular space] => 2 H+ [cytosol] + L-Cysteinylglycine [cytosol]
   Genes: SLC15A2
   Evidence: PMID 12905028

1311. Citrate Transport via Sodium Symport
   2 Sodium [extracellular space] + Citrate [extracellular space] <=> 2 Sodium [cytosol] + Citrate [cytosol]
   Genes: SLC13A2
   Evidence: PMID 8946005, 8967342

1312. Active Transport
   H+ [extracellular space] + Citrate [extracellular space] <=> H+ [cytosol] + Citrate [cytosol]
   Evidence: PMID 10049700, 10574970, 11389679, 11557028, 11564694, 12824232, 12930836, 14574404, 16288981, 911815

1313. Citrate Transport via Sodium Symport
   4 Sodium [extracellular space] + Citrate [extracellular space] <=> 4 Sodium [cytosol] + Citrate [cytosol]
   Genes: SLC13A5
   Evidence: PMID 12177002, 12445824

1314. Transporter of Carbon Monoxide via Diffusion
   Carbon Monoxide [cytosol] <=> Carbon Monoxide [extracellular space]

1315. Transport of Coumarin
   Coumarin [extracellular space] <=> Coumarin [cytosol]
   Note: unknown mechanism, related cyp P450 metabolism reactions NJ

1316. Crmp Hs Transport
   Ceramide 1-Phosphate [cytosol] <=> Ceramide 1-Phosphate [extracellular space]
   Evidence: PMID 15585321
   Note: unknown mechanism for transport, may be vesicular/caveolar/other ... intracellular transport and extracellular export mechanisms must exist - see for example: PMID: 15585321 NJ

1317. Cortisol Transport
   Cortisol [extracellular space] <=> Cortisol [cytosol]

1318. Corticosterone Transport
   Corticosterone [extracellular space] <=> Corticosterone [cytosol]

1319. Cytosine Transport via Faciliated Diffusion
   Cytosine [extracellular space] <=> Cytosine [cytosol]
   Genes: SLC29A2
   Evidence: PMID 12006583, 12838422

1320. Chondroitin Sulfate A Transport, Golgi to Extracellular
   Chondroitin Sulfate A (GalNac4S-Glca) Proteoglycan [Golgi apparatus] => Chondroitin Sulfate A (GalNac4S-Glca) Proteoglycan [extracellular space]

1321. Chondroitin Sulfate B Transport, Golgi to Extracellular
   Chondroitin Sulfate B / Dermatan Sulfate (Idoa2S-GalNac4S) Proteoglycan [Golgi apparatus] => Chondroitin Sulfate B / Dermatan Sulfate (Idoa2S-GalNac4S) Proteoglycan [extracellular space]

1322. Chondroitin Sulfate C Transport, Golgi to Extracellular
   Chondroitin Sulfate C (GalNac6S-Glca) Proteoglycan [Golgi apparatus] => Chondroitin Sulfate C (GalNac6S-Glca) Proteoglycan [extracellular space]

1323. Chondroitin Sulfate D Transport, Golgi to Extracellular
   Chondroitin Sulfate D (GlcNac6S-Glca2S) Proteoglycan [Golgi apparatus] => Chondroitin Sulfate D (GlcNac6S-Glca2S) Proteoglycan [extracellular space]

1324. Chondroitin Sulfate E Transport, Golgi to Extracellular
   Chondroitin Sulfate E (GalNac4,6Dis-Glca) Proteoglycan [Golgi apparatus] => Chondroitin Sulfate E (GalNac4,6Dis-Glca) Proteoglycan [extracellular space]

1325. Transport of Cyanide via Diffusion
   Hydrogen Cyanide [extracellular space] <=> Hydrogen Cyanide [cytosol]
   Note: assumed to be readily diffusible  MM

1326. Cytidine Faciliated Transport in Cytosol
   Cytidine [extracellular space] <=> Cytidine [cytosol]
   Genes: SLC29A2 or SLC29A1
   Evidence: PMID 10722669, 12838422

1327. Cytidine Transport in via Proton Symport, Reversible
   H+ [extracellular space] + Cytidine [extracellular space] <=> H+ [cytosol] + Cytidine [cytosol]
   Genes: SLC28A3

1328. Cytidine Transport in via Sodium Symport
   Sodium [extracellular space] + Cytidine [extracellular space] => Sodium [cytosol] + Cytidine [cytosol]
   Genes: SLC28A1 or SLC28A1 or SLC28A3
   Evidence: PMID 12856181

1329. D-3-Amino-Isobutyrate Transport
   D-3-Amino-Isobutanoate [cytosol] => D-3-Amino-Isobutanoate [extracellular space]

1330. Deoxyadenosine Transport via Diffusion
   2-Deoxyadenosine [extracellular space] <=> 2-Deoxyadenosine [cytosol]
   Genes: SLC29A2
   Evidence: PMID 10899995

1331. Diacylglycerol Transport
   Diglyceride [extracellular space] <=> Diglyceride [cytosol]

1332. Deoxycytidine Transport via Diffusion
   Deoxycytidine [extracellular space] <=> Deoxycytidine [cytosol]
   Genes: SLC29A2
   Evidence: PMID 10899995

1333. Debrisoquine Uniport
   Debrisoquine [extracellular space] <=> Debrisoquine [cytosol]
   Genes: SLC22A2 or SLC22A2
   Evidence: PMID 12827517, 12883891, 9187257
   Note: electrogenic, Na indepdendent & rev NJ

1334. Deoyguanosine Transport via Diffusion
   Deoxyguanosine [extracellular space] <=> Deoxyguanosine [cytosol]
   Genes: SLC29A2
   Evidence: PMID 10899995

1335. Dehydroascorbate Transport (Uniport)
   Dehydroascorbide [extracellular space] <=> Dehydroascorbide [cytosol]
   Genes: SLC2A3 or SLC2A1 or SLC2A4
   Evidence: PMID 10421229, 12750891, 15705056, 2656669, 3170580, 8504756, 9230074

1336. Deoxyinosine Transport via Diffusion
   Deoxyinosine [extracellular space] <=> Deoxyinosine [cytosol]
   Genes: SLC29A2
   Evidence: PMID 10899995

1337. D-Lactate Transport via Proton Symport
   H+ [extracellular space] + (R)-Lactate [extracellular space] <=> H+ [cytosol] + (R)-Lactate [cytosol]
   Genes: SLC16A7 or SLC16A8 or SLC16A1 or SLC16A3
   Evidence: PMID 10493836, 10510291, 11101640, 12739169, 7835905, 8476015, 9425115, 9508842, 9649795, 9786900, 9824713

1338. Transport of Demethylated Antipyrine
   Demethylated Antipyrine [extracellular space] <=> Demethylated Antipyrine [cytosol]
   Note: unknown mechanism, related cyp P450 metabolism reactions NJ

1339. Transport of 2, 6 Dimethylheptanoyl Carnitine, Extracellular
   2,6 Dimethylheptanoyl Carnitine [cytosol] <=> 2,6 Dimethylheptanoyl Carnitine [extracellular space]
   Evidence: PMID 9299016, 9819701
   Note: unknown mechanism for transport -see PMID 9299016, identifies 2,6-dimethylheptanoyl carnitine in the urine! NJ

1340. Transport of Dopamine 3-0-Sulfate (Diffusion)
   Dopamine 3-O-Sulfate [cytosol] => Dopamine 3-O-Sulfate [extracellular space]
   Note: SAB excretion of dopamine sulfate

1341. Transport of Deoxyribose  via Diffusion
   2-Deoxy-D-Ribose [extracellular space] <=> 2-Deoxy-D-Ribose [cytosol]
   Evidence: PMID 9693094

1342. Transport of Deoxyuridine via_Diffusion
   Deoxyuridine [extracellular space] <=> Deoxyuridine [cytosol]
   Genes: SLC29A2
   Evidence: PMID 10899995

1343. Transport of Aflatoxin B1 Exo-8,9-Epoxide
   Aflatoxin B1 Exo-8,9-Epoxide [extracellular space] <=> Aflatoxin B1 Exo-8,9-Epoxide [cytosol]
   Note: unknown mechanism, related cyp P450 metabolism reactions NJ

1344. Transport of Hydroxylated Ebastine
   Hydroxylated Ebastine [extracellular space] <=> Hydroxylated Ebastine [cytosol]
   Note: unknown mechanism, related cyp P450 metabolism reactions NJ

1345. Transport of Ebastine
   Ebastine [extracellular space] <=> Ebastine [cytosol]
   Note: unknown mechanism, related cyp P450 metabolism reactions NJ

1346. Transport of Estradiol
   Estradiol [extracellular space] <=> Estradiol [cytosol]

1347. Glucuronidated Compound Transport, EC 2.7.7.14
   H2O [cytosol] + ATP [cytosol] + 16-Glucuronide-Estriol [cytosol] => H+ [cytosol] + ADP [cytosol] + Orthophosphate [cytosol] + 16-Glucuronide-Estriol [extracellular space]
   Genes: ABCC1
   Note: for MDR transport mechanism NJ

1348. ABC Transporter
   H2O [cytosol] + ATP [cytosol] + Estrone 3-Glucosiduronic Acid [cytosol] => H+ [cytosol] + ADP [cytosol] + Orthophosphate [cytosol] + Estrone 3-Glucosiduronic Acid [extracellular space]
   Genes: ABCC3 or ABCC3 or ABCC3
   Evidence: PMID 11850532, 9738950, 9813153
   Note: for bile acid secretion into bile NJ

1349. Transport of Iron (Fe2+)
   Iron (Fe2+) [extracellular space] => Iron (Fe2+) [cytosol]
   Evidence: PMID 12440707

1350. Transport of D-Fructose via Uniport
   D-Fructose [extracellular space] <=> D-Fructose [cytosol]
   Genes: SLC2A8 or SLC2A2 or SLC2A7 or SLC2A5 or SLC2A11
   Evidence: PMID 10821868, 10860996, 11583593, 11780753, 11882499, 12135767, 12750891, 15033637, 1634504, 1695905, 1701966, 2182619, 3399500, 8419132, 9770484

1351. D-Fructose Transport via Sodium Symport
   Sodium [extracellular space] + D-Fructose [extracellular space] <=> Sodium [cytosol] + D-Fructose [cytosol]
   Genes: SLC5A10 or SLC5A9
   Evidence: PMID 12748858, 15607332

1352. Blood Group Intracellular Transport
   Iii3Fuc-Nlc6Cer [extracellular space] <=> Iii3Fuc-Nlc6Cer [cytosol]
   Note: unknown mechanism, however these blood groups need to make it to the extracellular surface of cells NJ

1353. Blood Group Intracellular Transport
   Lea Glycolipid [extracellular space] <=> Lea Glycolipid [cytosol]
   Note: unknown mechanism, however these blood groups need to make it to the extracellular surface of cells NJ

1354. Blood Group Intracellular Transport
   (Gal)2 (GalNac)1 (Glc)1 (GlcNac)1 (LFuc)2 (Cer)1 [extracellular space] <=> (Gal)2 (GalNac)1 (Glc)1 (GlcNac)1 (LFuc)2 (Cer)1 [cytosol]
   Note: unknown mechanism, however these blood groups need to make it to the extracellular surface of cells NJ

1355. Blood Group Intracellular Transport
   Iv3-A-Neuac,Iii3-A-Fuc-Nlc4Cer [extracellular space] <=> Iv3-A-Neuac,Iii3-A-Fuc-Nlc4Cer [cytosol]
   Note: unknown mechanism, however these blood groups need to make it to the extracellular surface of cells NJ

1356. Blood Group Intracellular Transport
   Iv3-A-Neu5Ac,Iii4-A-Fuc-Lc4Cer [extracellular space] <=> Iv3-A-Neu5Ac,Iii4-A-Fuc-Lc4Cer [cytosol]
   Note: unknown mechanism, however these blood groups need to make it to the extracellular surface of cells NJ

1357. Blood Group Intracellular Transport
   Ley Glycolipid [extracellular space] <=> Ley Glycolipid [cytosol]
   Note: unknown mechanism, however these blood groups need to make it to the extracellular surface of cells NJ

1358. Blood Group Intracellular Transport
   V3Fuc,Iii3Fuc-Nlc6Cer [extracellular space] <=> V3Fuc,Iii3Fuc-Nlc6Cer [cytosol]
   Note: unknown mechanism, however these blood groups need to make it to the extracellular surface of cells NJ

1359. Blood Group Intracellular Transport
   (Gal)4 (Glc)1 (GlcNac)3 (LFuc)3 (Cer)1 [extracellular space] <=> (Gal)4 (Glc)1 (GlcNac)3 (LFuc)3 (Cer)1 [cytosol]
   Note: unknown mechanism, however these blood groups need to make it to the extracellular surface of cells NJ

1360. Blood Group Intracellular Transport
   (Gal)3 (Glc)1 (GlcNac)2 (LFuc)3 (Cer)1 [extracellular space] <=> (Gal)3 (Glc)1 (GlcNac)2 (LFuc)3 (Cer)1 [cytosol]
   Note: unknown mechanism, however these blood groups need to make it to the extracellular surface of cells NJ

1361. Blood Group Intracellular Transport
   Leb Glycolipid [extracellular space] <=> Leb Glycolipid [cytosol]
   Note: unknown mechanism, however these blood groups need to make it to the extracellular surface of cells NJ

1362. Blood Group Intracellular Transport
   Lacto-N-Fucopentaosyl Iii Ceramide [extracellular space] <=> Lacto-N-Fucopentaosyl Iii Ceramide [cytosol]
   Note: unknown mechanism, however these blood groups need to make it to the extracellular surface of cells NJ

1363. Blood Group Intracellular Transport
   (Gal)3 (Glc)1 (GlcNac)1 (LFuc)2 (Cer)1 [extracellular space] <=> (Gal)3 (Glc)1 (GlcNac)1 (LFuc)2 (Cer)1 [cytosol]
   Note: unknown mechanism, however these blood groups need to make it to the extracellular surface of cells NJ

1364. Transport of Fucosyl Galactosylgloboside
   Fucosyl Galactosylgloboside [cytosol] <=> Fucosyl Galactosylgloboside [extracellular space]
   Evidence: PMID 8206147
   Note: unknown mechanism for transport - intracellular transport occurs, most details are unknown - see for example Varki glycobiology text or numerous reviews (PMID: 8206147) - extracellular transport is also made available since metabolites can get to outer plasma membrane NJ

1365. Transport of Gal-GlcNac-Gal Globoside
   Gal-GlcNac-Gal Globoside [cytosol] <=> Gal-GlcNac-Gal Globoside [extracellular space]
   Evidence: PMID 8206147
   Note: unknown mechanism for transport - intracellular transport occurs, most details are unknown - see for example Varki glycobiology text or numerous reviews (PMID: 8206147) - extracellular transport is also made available since metabolites can get to outer plasma membrane NJ